One subsystem of The Consensus Genome-Scale Metabolic Model of Yeast (hongzhonglu/digital_cell_course), a genome-scale metabolic model of Saccharomyces cerevisiae S288C: 28 reactions and 23 genes.

reaction | equation | compartment | EC | gene rule | PMID
aspartate kinase | ATP + L-aspartate -> 4-phospho-L-aspartate + ADP | cytoplasm | 2.7.2.4 | HOM3 [YER052C] | 9315655
aspartate-semialdehyde dehydrogenase | 4-phospho-L-aspartate + H+ + NADPH -> L-aspartate 4-semialdehyde + NADP(+) + phosphate | cytoplasm | 1.2.1.11 | HOM2 [YDR158W] | 2570346
homoserine dehydrogenase (NADH) | H+ + L-aspartate 4-semialdehyde + NADH -> L-homoserine + NAD | cytoplasm | 1.1.1.3 | HOM6 [YJR139C] | 8500624, 11341914
homoserine kinase | ATP + L-homoserine -> ADP + H+ + O-phospho-L-homoserine | cytoplasm | 2.7.1.39 | THR1 [YHR025W] | 8973190
threonine synthase | H2O + O-phospho-L-homoserine -> L-threonine + phosphate | cytoplasm | 4.2.3.1 | THR4 [YCR053W] | 8082795
L-threonine deaminase | L-threonine -> 2-oxobutanoate + ammonium | cytoplasm | 4.3.1.17, 4.3.1.19 | CHA1 [YCL064C] | 1628804
threonine aldolase | L-threonine -> acetaldehyde + L-glycine | cytoplasm | 4.1.2.48 | GLY1 [YEL046C] | 9151955
glycine hydroxymethyltransferase | L-serine + THF <-> 5,10-methylenetetrahydrofolate + H2O + L-glycine | cytoplasm | 2.1.2.1 | SHM2 [YLR058C] | 8852837
homoserine dehydrogenase (NADP) | H+ + L-aspartate 4-semialdehyde + NADPH -> L-homoserine + NADP(+) | cytoplasm | 1.1.1.3 | HOM6 [YJR139C] | 8500624
L-allo-threonine dehydrogenase | L-allothreonine + NADP(+) <-> H+ + L-2-amino-3-oxobutanoate + NADPH | cytoplasm | 1.1.1.381 | ORA1 [YMR226C] | 12535615
glycine C-acetyltransferase | coenzyme A + L-2-amino-3-oxobutanoate -> acetyl-CoA + L-glycine | cytoplasm | - | - | 3086094
L-2-amino-3-oxobutanoate decarboxylation (spontaneous) | H+ + L-2-amino-3-oxobutanoate -> aminoacetone + carbon dioxide | cytoplasm | - | - | -
Aminoacetone:oxygen oxidoreductase(deaminating)(flavin-containing) | aminoacetone + H2O + oxygen -> ammonium + hydrogen peroxide + methylglyoxal | cytoplasm | - | - | 3086094
L-serine dehydrogenase | L-serine + NADP(+) -> H+ + L-alpha-formylglycine + NADPH | cytoplasm | 1.1.1.381 | ORA1 [YMR226C] | 12535615
glycine hydroxymethyltransferase | L-serine + THF <-> 5,10-methylenetetrahydrofolate + H2O + L-glycine | mitochondrion | 2.1.2.1 | SHM1 [YBR263W] | 22672422, 8852837
glycine cleavage system | L-glycine + NAD + THF -> 5,10-methylenetetrahydrofolate + ammonium + carbon dioxide + NADH | mitochondrion | 1.4.4.2, 1.8.1.4, 2.1.2.10 | GCV3 [YAL044C] and GCV1 [YDR019C] and LPD1 [YFL018C] and GCV2 [YMR189W] | -
glycine-cleavage complex (lipoamide) | dihydrolipoamide + NAD -> H+ + lipoamide + NADH | mitochondrion | 1.2.4.2, 1.4.4.2, 1.8.1.4, 2.1.2.10, 2.3.1.61 | (GCV3 [YAL044C] and GCV1 [YDR019C] and LPD1 [YFL018C] and GCV2 [YMR189W]) or (KGD2 [YDR148C] and LPD1 [YFL018C] and KGD1 [YIL125W]) | -
L-allo-threonine aldolase | L-allothreonine -> acetaldehyde + L-glycine | cytoplasm | 4.1.2.48 | GLY1 [YEL046C] | 9151955
L-threonine deaminase | L-threonine -> 2-oxobutanoate + ammonium | mitochondrion | 4.3.1.19 | ILV1 [YER086W] | 3289762
phosphoglycerate dehydrogenase | 3-phosphonato-D-glycerate(3-) + NAD -> 3-phospho-hydroxypyruvate + H+ + NADH | cytoplasm | 1.1.1.399, 1.1.1.95 | SER3 [YER081W] or SER33 [YIL074C] | 12525494
phosphoserine transaminase | 3-phospho-hydroxypyruvate + L-glutamate -> 2-oxoglutarate + 3-phospho-serine | cytoplasm | 2.6.1.52 | SER1 [YOR184W] | 8017107
phosphoglycerate dehydrogenase | NAD + 2-hydroxyglutarate <-> 2-oxoglutarate + H+ + NADH | cytoplasm | 1.1.1.95 | SER33 [YIL074C] or SER3 [YER081W] | -
phosphoserine phosphatase (L-serine) | 3-phospho-serine + H2O -> L-serine + phosphate | cytoplasm | 3.1.3.3 | SER2 [YGR208W] | 1326413
cystathionine beta-synthase | L-homocysteine + L-serine -> H2O + L-cystathionine | cytoplasm | 4.2.1.22 | CYS4 [YGR155W] | 10766767
L-serine deaminase | L-serine -> ammonium + pyruvate | cytoplasm | 4.3.1.17, 4.3.1.19 | CHA1 [YCL064C] | 2194168
acid phosphatase / phosphotransferase | H2O + O-phospho-L-threonine -> L-threonine + phosphate | cytoplasm | 3.1.3.- | - | -
D-O-Phosphoserine phosphohydrolase | H2O + O-phosphonatooxy-D-serine(2-) <-> phosphate + D-Serine | cytoplasm | 3.1.3.3 | - | -
D-serine ammonia-lyase | D-Serine -> ammonium + pyruvate | cytoplasm | 4.3.1.18 | DSD1 [YGL196W] | -

Subsystem: Glycine, serine and threonine metabolism